One subsystem of Lreu_SD2112 (Lactobacillus_reuteri_MM41A_GEM), a genome-scale metabolic model of Limosilactobacillus reuteri: 25 reactions and 11 genes.
The model file names no subsystems; reactions are grouped by the subsystem or pathway that their identifiers have in BiGG, VMH, KEGG or MetaCyc, so a group may be only a fragment of its pathway.

1. Acyl-(acyl carrier protein):phosphate acyltransferase (C12:0)
   Dodecanoyl-ACP (n-C12:0ACP) + H+ + Phosphate → Acyl carrier protein + Dodecanoly-phosphate (n-C12:0)  (cytosol)
   Genes: b1094_missing and HMPREF0538_RS00795

2. Acyl-(acyl carrier protein):phosphate acyltransferase (C14:0)
   H+ + Myristoyl-ACP (n-C14:0ACP) + Phosphate → Acyl carrier protein + Tetradecanoyl-phosphate (n-C14:0)  (cytosol)
   Genes: b1094_missing and HMPREF0538_RS00795

3. Acyl-(acyl carrier protein):phosphate acyltransferase (C14:1)
   H+ + Phosphate + Cis-tetradec-7-enoyl-[acyl-carrier protein] (n-C14:1) → Acyl carrier protein + Tetradecanoyl-phosphate (n-C14:1)  (cytosol)
   Genes: b1094_missing and HMPREF0538_RS00795

4. Acyl-(acyl carrier protein):phosphate acyltransferase (C16:0)
   H+ + Palmitoyl-ACP (n-C16:0ACP) + Phosphate → Acyl carrier protein + Hexadecanoyl-phosphate (n-C16:0)  (cytosol)
   Genes: b1094_missing and HMPREF0538_RS00795

5. Acyl-(acyl carrier protein):phosphate acyltransferase (C16:1)
   H+ + Hexadecanoyl acyl carrier protein + Phosphate → Acyl carrier protein + Hexadecanoyl-phosphate (n-C16:1)  (cytosol)
   Genes: b1094_missing and HMPREF0538_RS00795

6. Acyl-(acyl carrier protein):phosphate acyltransferase (C18:0)
   H+ + Octadecanoyl-ACP (n-C18:0ACP) + Phosphate → Acyl carrier protein + Octadecanoyl-phosphate (n-C18:0)  (cytosol)
   Genes: b1094_missing and HMPREF0538_RS00795

7. Acyl-(acyl carrier protein):phosphate acyltransferase (C18:1)
   H+ + Cis Octadec 2 enoyl acyl carrier protein + Phosphate → Acyl carrier protein + Octadecanoyl-phosphate (n-C18:1)  (cytosol)
   Genes: b1094_missing and HMPREF0538_RS00795

8. Aldose reductase (acetol)
   Acetol cytosol + H+ + Nicotinamide adenine dinucleotide - reduced → (R)-Propane-1,2-diol + Nicotinamide adenine dinucleotide  (cytosol)
   Genes: HMPREF0538_RS05135

9. Cyclopropane fatty acid synthase (Phosphatidylethanolamine, n-C16:0), EC 2.1.1.79
   2 S-Adenosyl-L-methionine + Phosphatidylethanolamine (dihexadec-9enoyl, n-C16:1) → 2 S-Adenosyl-L-homocysteine + Cyclopropane phosphatidylethanolamine (dihexadec-9,10-cyclo-anoyl, n-C16:0 cyclo) + 2 H+  (cytosol)
   Genes: HMPREF0538_RS06240

10. Cyclopropane fatty acid synthase (Phosphatidylglycerol, n-C16:0), EC 2.1.1.79
   2 S-Adenosyl-L-methionine + Phosphatidylglycerol (dihexadec-9-enoyl, n-C16:1) → 2 S-Adenosyl-L-homocysteine + Cyclopropane phosphatidylglycerol (dihexadec-9,10-cyclo-anoyl, n-C16:0 cyclo) + 2 H+  (cytosol)
   Genes: HMPREF0538_RS06240

11. Cyclopropane fatty acid synthase (Phosphatidylethanolamine, n-C18:0), EC 2.1.1.79
   2 S-Adenosyl-L-methionine + Phosphatidylethanolamine (dioctadec-11-enoyl, n-C18:1) → 2 S-Adenosyl-L-homocysteine + Cyclopropane phosphatidylethanolamine (dioctadec-11,12-cyclo-anoyl, n-C18:0 cyclo) + 2 H+  (cytosol)
   Genes: HMPREF0538_RS06240

12. Cyclopropane fatty acid synthase (Phosphatidylglycerol, n-C18:0), EC 2.1.1.79
   2 S-Adenosyl-L-methionine + Phosphatidylglycerol (dioctadec-11-enoyl, n-C18:1) → 2 S-Adenosyl-L-homocysteine + Cyclopropane phosphatidylglycerol (dioctadec-11,12-cyclo-anoyl, n-C18:0 cyclo) + 2 H+  (cytosol)
   Genes: HMPREF0538_RS06240

13. CDP-diacylglycerol synthetase (n-C12:0), EC 2.7.7.41
   CTP + H+ + 1,2-didodecanoyl-sn-glycerol 3-phosphate → CDP-1,2-didodecanoylglycerol + Diphosphate  (cytosol)
   Genes: HMPREF0538_RS09715

14. CDP-diacylglycerol synthetase (n-C14:0), EC 2.7.7.41
   CTP + H+ + 1,2-ditetradecanoyl-sn-glycerol 3-phosphate → CDP-1,2-ditetradecanoylglycerol + Diphosphate  (cytosol)
   Genes: HMPREF0538_RS09715

15. CDP-diacylglycerol synthetase (n-C14:1), EC 2.7.7.41
   CTP + H+ + 1,2-ditetradec-7-enoyl-sn-glycerol 3-phosphate → CDP-1,2-ditetradec-7-enoylglycerol + Diphosphate  (cytosol)
   Genes: HMPREF0538_RS09715

16. CDP-diacylglycerol synthetase (n-C16:0), EC 2.7.7.41
   CTP + H+ + 1,2-dihexadecanoyl-sn-glycerol 3-phosphate → CDP-1,2-dihexadecanoylglycerol + Diphosphate  (cytosol)
   Genes: HMPREF0538_RS09715

17. CDP-diacylglycerol synthetase (n-C16:1), EC 2.7.7.41
   CTP + H+ + 1,2-dihexadec-9-enoyl-sn-glycerol 3-phosphate → CDP-1,2-dihexadec-9-enoylglycerol + Diphosphate  (cytosol)
   Genes: HMPREF0538_RS09715

18. CDP-diacylglycerol synthetase (n-C18:0), EC 2.7.7.41
   CTP + H+ + 1,2-dioctadecanoyl-sn-glycerol 3-phosphate → CDP-1,2-dioctadecanoylglycerol + Diphosphate  (cytosol)
   Genes: HMPREF0538_RS09715

19. CDP-diacylglycerol synthetase (n-C18:1), EC 2.7.7.41
   CTP + H+ + 1,2-dioctadec-11-enoyl-sn-glycerol 3-phosphate → CDP-1,2-dioctadec-11-enoylglycerol + Diphosphate  (cytosol)
   Genes: HMPREF0538_RS09715

20. Glycerol 3 phosphate dehydrogenase  NAD, EC 1.1.1.8, 1.1.1.94
   Dihydroxyacetone phosphate + H+ + Nicotinamide adenine dinucleotide - reduced ⇌ Glycerol 3-phosphate + Nicotinamide adenine dinucleotide  (cytosol)
   Genes: HMPREF0538_RS07805

21. Glycerophosphodiester phosphodiesterase (Glycerophosphocholine), EC 3.1.4.2, 3.1.4.46
   Sn-Glycero-3-phosphocholine + H2O → Choline + Glycerol 3-phosphate + H+  (cytosol)
   Genes: (HMPREF0538_RS05925 or LLMG_RS00415_missing) or (lp_2344_missing or lp_1328_missing or HMPREF0538_RS05925 or lp_1578_missing)

22. Glycerophosphodiester phosphodiesterase (Glycerophosphoethanolamine), EC 3.1.4.2, 3.1.4.46
   Sn-Glycero-3-phosphoethanolamine + H2O → Ethanolamine + Glycerol 3-phosphate + H+  (cytosol)
   Genes: (HMPREF0538_RS05925 or LLMG_RS00415_missing) or (lp_2344_missing or lp_1328_missing or HMPREF0538_RS05925 or lp_1578_missing)

23. Glycerophosphodiester phosphodiesterase (Glycerophosphoserine), EC 3.1.4.46
   Glycerophosphoserine + H2O → Glycerol 3-phosphate + H+ + L-Serine  (cytosol)
   Genes: (HMPREF0538_RS05925 or LLMG_RS00415_missing) or (lp_2344_missing or lp_1328_missing or HMPREF0538_RS05925 or lp_1578_missing)

24. Glycerophosphodiester phosphodiesterase (Glycerophosphoglycerol), EC 3.1.4.46
   Glycerophosphoglycerol + H2O → Glycerol 3-phosphate + Glycerol + H+  (cytosol)
   Genes: (HMPREF0538_RS05925 or LLMG_RS00415_missing) or (lp_2344_missing or lp_1328_missing or HMPREF0538_RS05925 or lp_1578_missing)

25. Glycerophosphodiester phosphodiesterase (Glycerophosphoinositol), EC 3.1.4.44
   Sn-Glycero-3-phospho-1-inositol + H2O → Glycerol 3-phosphate + H+ + Myo-Inositol  (cytosol)
   Genes: (HMPREF0538_RS05925 or LLMG_RS00415_missing) or (lp_2344_missing or lp_1328_missing or HMPREF0538_RS05925 or lp_1578_missing)

Genes: b1094_missing, HMPREF0538_RS00795, HMPREF0538_RS05135, HMPREF0538_RS06240, HMPREF0538_RS09715, HMPREF0538_RS07805, HMPREF0538_RS05925, LLMG_RS00415_missing, lp_2344_missing, lp_1328_missing, lp_1578_missing

Subsystem: Glycerophospholipid metabolism